# Vitamin B6 metabolism - Heyndrickxia coagulans 36D1
KEGG pathway bag00750
Organism: Heyndrickxia coagulans 36D1 (Prokaryotes > Bacteria > Bacilli > Heyndrickxia)
The steps and any description are KEGG's general ones. This genome's genes are matched to them by orthology.
Class: Metabolism > Metabolism of cofactors and vitamins

[Reactions]
  D-Ribose 5-phosphate + D-Glyceraldehyde 3-phosphate + L-Glutamine => Pyridoxal phosphate. D-Ribose 5-phosphate + D-Glyceraldehyde 3-phosphate + L-Glutamine <=> Pyridoxal phosphate + L-Glutamate + 3 H2O + Orthophosphate (R10089, EC 4.3.3.6). Catalysed by pyridoxal 5'-phosphate synthase pdxS subunit: Bcoa_1213; pyridoxal 5'-phosphate synthase pdxT subunit: Bcoa_1212.
  O-Phospho-4-hydroxy-L-threonine => 4-Hydroxy-L-threonine. O-Phospho-4-hydroxy-L-threonine + H2O <=> 4-Hydroxy-L-threonine + Orthophosphate (R05086, EC 4.2.3.1). Catalysed by threonine synthase: Bcoa_0630.
  Pyridoxal => Pyridoxal phosphate. ATP + Pyridoxal <=> ADP + Pyridoxal phosphate (R00174, EC 2.7.1.35). Catalysed by pyridoxine kinase: Bcoa_1391.
  Pyridoxine => Pyridoxine phosphate. ATP + Pyridoxine <=> ADP + Pyridoxine phosphate (R01909, EC 2.7.1.35). Catalysed by pyridoxine kinase: Bcoa_1391.
  Pyridoxamine => Pyridoxamine phosphate. ATP + Pyridoxamine <=> ADP + Pyridoxamine phosphate (R02493, EC 2.7.1.35). Catalysed by pyridoxine kinase: Bcoa_1391.

[Modules complete in this genome]
  Pyridoxal phosphate biosynthesis, R5P + glyceraldehyde-3P + glutamine => pyridoxal-P (M00916)
